# Metabolic pathways - Yersinia enterocolitica subsp. enterocolitica 8081 (serotype 0:8) (part 8 of 9)
KEGG pathway yen01100
Organism: Yersinia enterocolitica subsp. enterocolitica 8081 (serotype 0:8) (Prokaryotes > Bacteria > Enterobacteria > Yersinia)
Derived from the reference map by orthology, which does not show that the pathway is active here.

## Further reactions
Links Ubiquinol and Ubiquinone. 2 Ubiquinol + Oxygen + 4 H+ <=> 2 Ubiquinone + 2 H2O + 4 H+ (R11325, EC 7.1.1.7). Catalysed by cytochrome bd ubiquinol oxidase subunit I: cytochrome oxidase subunit (YE2471), cydA (YE2939); cytochrome bd ubiquinol oxidase subunit II: cytochrome oxidase subunit (YE2472), cydB (YE2938).
Links Ubiquinol and Ubiquinone. 2 Ubiquinol + Oxygen + 8 H+ <=> 2 Ubiquinone + 2 H2O + 8 H+ (R11335, EC 7.1.1.3). Catalysed by cytochrome o ubiquinol oxidase subunit II: cyoA (YE3141); cytochrome o ubiquinol oxidase subunit I: cyoB (YE3142).
meso-2,6-Diaminoheptanedioate <=> UDP-N-acetylmuramoyl-L-alanyl-gamma-D-glutamyl-meso-2,6-diaminopimelate. ATP + UDP-N-acetylmuramoyl-L-alanyl-D-glutamate + meso-2,6-Diaminoheptanedioate <=> ADP + Orthophosphate + UDP-N-acetylmuramoyl-L-alanyl-gamma-D-glutamyl-meso-2,6-diaminopimelate (R02788, EC 6.3.2.13). Catalysed by UDP-N-acetylmuramoyl-L-alanyl-D-glutamate--2,6-diaminopimelate ligase: murE (YE0667).
UDP-N-acetylmuramoyl-L-alanyl-gamma-D-glutamyl-meso-2,6-diaminopimelate <=> UDP-N-acetylmuramoyl-L-alanyl-D-glutamyl-6-carboxy-L-lysyl-D-alanyl-D-alanine. ATP + UDP-N-acetylmuramoyl-L-alanyl-gamma-D-glutamyl-meso-2,6-diaminopimelate + D-Alanyl-D-alanine <=> ADP + Orthophosphate + UDP-N-acetylmuramoyl-L-alanyl-D-glutamyl-6-carboxy-L-lysyl-D-alanyl-D-alanine (R04617, EC 6.3.2.10). Catalysed by UDP-N-acetylmuramoyl-tripeptide--D-alanyl-D-alanine ligase: murF (YE0668).
UDP-N-acetylmuramoyl-L-alanyl-D-glutamyl-6-carboxy-L-lysyl-D-alanyl-D-alanine <=> Undecaprenyl-diphospho-N-acetylmuramoyl-L-alanyl-D-glutamyl-meso-2,6-diaminopimeloyl-D-alanyl-D-alanine. UDP-N-acetylmuramoyl-L-alanyl-D-glutamyl-6-carboxy-L-lysyl-D-alanyl-D-alanine + di-trans,poly-cis-Undecaprenyl phosphate <=> UMP + Undecaprenyl-diphospho-N-acetylmuramoyl-L-alanyl-D-glutamyl-meso-2,6-diaminopimeloyl-D-alanyl-D-alanine (R05630, EC 2.7.8.13). Catalysed by phospho-N-acetylmuramoyl-pentapeptide-transferase: mraY (YE0669).
Undecaprenyl-diphospho-N-acetylmuramoyl-L-alanyl-D-glutamyl-meso-2,6-diaminopimeloyl-D-alanyl-D-alanine <=> Undecaprenyl-diphospho-N-acetylmuramoyl-(N-acetylglucosamine)-L-alanyl-D-glutamyl-meso-2,6-diaminopimeloyl-D-alanyl-D-alanine. Undecaprenyl-diphospho-N-acetylmuramoyl-L-alanyl-D-glutamyl-meso-2,6-diaminopimeloyl-D-alanyl-D-alanine + UDP-N-acetyl-alpha-D-glucosamine <=> Undecaprenyl-diphospho-N-acetylmuramoyl-(N-acetylglucosamine)-L-alanyl-D-glutamyl-meso-2,6-diaminopimeloyl-D-alanyl-D-alanine + UDP (R05032, EC 2.4.1.227). Catalysed by UDP-N-acetylglucosamine--N-acetylmuramyl-(pentapeptide) pyrophosphoryl-undecaprenol N-acetylglucosamine transferase: murG (YE0672).
UDP-glucose <=> D-Glucose 1-phosphate. UDP-glucose + H2O <=> UMP + D-Glucose 1-phosphate (R00287, EC 3.6.1.9). Catalysed by nucleoside triphosphate diphosphatase: YE0745.
Sucrose <=> D-Glucose + D-Fructose. Sucrose + H2O <=> D-Fructose + D-Glucose (R00801, EC 3.2.1.20, 3.2.1.26). Catalysed by alpha-glucosidase: malZ (YE3177), YE3359; beta-fructofuranosidase: scrB (YE0551).
alpha,alpha'-Trehalose 6-phosphate <=> D-Glucose. H2O + alpha,alpha'-Trehalose 6-phosphate <=> D-Glucose + D-Glucose 6-phosphate (R00837, EC 3.2.1.122, 3.2.1.93). Catalysed by trehalose-6-phosphate hydrolase: treC (YE3773); maltose-6'-phosphate glucosidase: aglB (YE3198).
UDP-glucose <=> Cellulose. UDP-glucose + Cellulose <=> UDP + Cellulose (R02889, EC 2.4.1.12). Catalysed by cellulose synthase (UDP-forming): bcsA (YE4074).
L-Arabinose <=> L-Ribulose (R01761, EC 5.3.1.4). Catalysed by L-arabinose isomerase: araA (YE2001).
O-Succinyl-L-homoserine <=> 2-Oxobutanoate. O-Succinyl-L-homoserine + H2O <=> 2-Oxobutanoate + Succinate + Ammonia (R00999, EC 2.5.1.48). Catalysed by cystathionine gamma-synthase: metB.
O-Succinyl-L-homoserine <=> L-Homocysteine. O-Succinyl-L-homoserine + Hydrogen sulfide <=> L-Homocysteine + Succinate (R01288, EC 2.5.1.48). Catalysed by cystathionine gamma-synthase: metB.
Indolepyruvate <=> Indole-3-acetaldehyde. Indolepyruvate <=> Indole-3-acetaldehyde + CO2 (R01974, EC 4.1.1.74). Catalysed by indolepyruvate decarboxylase: ipdC (YE1222).
3-Hydroxyanthranilate <=> Cinnavalininate. 2 3-Hydroxyanthranilate + 4 Oxygen <=> Cinnavalininate + 2 Superoxide + 2 Hydrogen peroxide + 2 H+ (R02670, EC 1.11.1.6). Catalysed by catalase: katA (YE1380).
Nicotinate D-ribonucleotide <=> Nicotinate. Nicotinate D-ribonucleotide + Diphosphate + ADP + Orthophosphate <=> Nicotinate + 5-Phospho-alpha-D-ribose 1-diphosphate + ATP + H2O + H+ (R01724, EC 6.3.4.21). Catalysed by nicotinate phosphoribosyltransferase: pncB (YE1565).
Nicotinate <=> Nicotinamide. Nicotinamide + H2O <=> Nicotinate + Ammonia (R01268, EC 3.5.1.19). Catalysed by nicotinamidase/pyrazinamidase: pncA (YE2262).
Nicotinate D-ribonucleotide <=> Deamino-NAD+. Deamino-NAD+ + H2O <=> AMP + Nicotinate D-ribonucleotide (R03004, EC 3.6.1.22, 3.6.1.9). Catalysed by NAD+ diphosphatase: YE0296; nucleoside triphosphate diphosphatase: YE0745.
Nicotinate D-ribonucleotide <=> Nicotinate D-ribonucleoside. Nicotinate D-ribonucleotide + H2O <=> Nicotinate D-ribonucleoside + Orthophosphate (R03346, EC 3.1.3.5). Catalysed by 5'-nucleotidase: nagD; 5'/3'-nucleotidase: surE; 5'-nucleotidase / UDP-sugar diphosphatase: ushA.
Nicotinate D-ribonucleoside <=> Nicotinate. Nicotinate D-ribonucleoside + Orthophosphate <=> Nicotinate + alpha-D-Ribose 1-phosphate + H+ (R02295, EC 2.4.2.1). Catalysed by purine-nucleoside phosphorylase: deoD.
NAD+ <=> NADP+. ATP + NAD+ <=> ADP + NADP+ (R00104, EC 2.7.1.23). Catalysed by NAD+ kinase: YE0999.
NAD+ <=> NADP+. NADPH + NAD+ <=> NADP+ + NADH (R00112, EC 1.6.1.1). Catalysed by NAD(P) transhydrogenase: sthA (YE0134).
NAD+ <=> Nicotinamide. NAD+ + Histone N6-acetyl-L-lysine + H2O <=> Nicotinamide + Histone-L-lysine + O-Acetyl-ADP-ribose + H+ (R10633, EC 2.3.1.286). Catalysed by NAD-dependent protein deacetylase/lipoamidase: cobB (YE1714).
NAD+ <=> Nicotinamide. NAD+ + Protein N6-acetyl-L-lysine + H2O <=> Nicotinamide + Protein lysine + O-Acetyl-ADP-ribose + H+ (R10634, EC 2.3.1.286). Catalysed by NAD-dependent protein deacetylase/lipoamidase: cobB.
NAD+ <=> NADP+. NADPH + NAD+ + H+ <=> NADP+ + NADH + H+ (R13176, EC 7.1.1.1). Catalysed by proton-translocating NAD(P)+ transhydrogenase subunit alpha: pntA (YE2078); proton-translocating NAD(P)+ transhydrogenase subunit beta: pntB (YE2077).
dGDP <=> dGTP. dGTP + Pyruvate <=> dGDP + Phosphoenolpyruvate (R01858, EC 2.7.1.40). Catalysed by pyruvate kinase: pykF, pykA.
dGDP <=> dGMP. ATP + dGMP <=> ADP + dGDP (R02090, EC 2.7.4.8). Catalysed by guanylate kinase: gmk.
dCDP <=> dCMP. ATP + dCMP <=> ADP + dCDP (R01665, EC 2.7.4.25). Catalysed by CMP/dCMP kinase: cmk.
L-Alanine <=> D-Alanine (R00401, EC 5.1.1.1). Catalysed by alanine racemase: dadB (YE2280), alr (YE3848).
Formate <=> CO2. Formate + NAD+ <=> H+ + CO2 + NADH (R00519, EC 1.17.1.9). Catalysed by formate dehydrogenase major subunit: fdoG (YE4135); formate dehydrogenase iron-sulfur subunit: fdoH (YE4134); formate dehydrogenase subunit gamma: fdoI (YE4133).
L-Citrulline <=> L-Arginine. L-Arginine + H2O <=> L-Citrulline + Ammonia (R00552, EC 3.5.3.6). Catalysed by arginine deiminase: arcA (YE0535).
L-Arginine <=> D-Arginine (R00567, EC 5.1.1.10). Catalysed by amino-acid racemase: YE1289.
Indole <=> L-Tryptophan. L-Tryptophan + H2O <=> Indole + Pyruvate + Ammonia (R00673, EC 4.1.99.1). Catalysed by tryptophanase: tnaA (YE0650).
Indole <=> L-Tryptophan. L-Serine + Indole <=> L-Tryptophan + H2O (R00674, EC 4.2.1.20). Catalysed by tryptophan synthase alpha chain: trpA; tryptophan synthase beta chain: trpB.
Pyridoxal phosphate <=> Pyridoxamine phosphate. Pyridoxamine phosphate + H2O + Oxygen <=> Pyridoxal phosphate + Ammonia + Hydrogen peroxide (R00277, EC 1.4.3.5). Catalysed by pyridoxamine 5'-phosphate oxidase: pdxH.
Pyridoxamine phosphate <=> Pyridoxamine. ATP + Pyridoxamine <=> ADP + Pyridoxamine phosphate (R02493, EC 2.7.1.35). Catalysed by pyridoxine kinase: pdxY.
D-Glucono-1,5-lactone <=> D-Glucose. D-Glucose + Quinone <=> D-Glucono-1,5-lactone + Hydroquinone (R00305, EC 1.1.5.9). Catalysed by glucose dehydrogenase: YE1085.
D-Gluconic acid <=> 6-Phospho-D-gluconate. ATP + D-Gluconic acid <=> ADP + 6-Phospho-D-gluconate (R01737, EC 2.7.1.12). Catalysed by gluconokinase: idnK (YE1362), YE4020.
2-Dehydro-3-deoxy-D-gluconate <=> (4S)-4,6-Dihydroxy-2,5-dioxohexanoate. 2-Dehydro-3-deoxy-D-gluconate + NAD+ <=> (4S)-4,6-Dihydroxy-2,5-dioxohexanoate + NADH + H+ (R01542, EC 1.1.1.127). Catalysed by 2-dehydro-3-deoxy-D-gluconate 5-dehydrogenase: kduD1 (YE1887).
O-Phospho-L-serine <=> L-Cysteine. O-Phospho-L-serine + Hydrogen sulfide <=> L-Cysteine + Orthophosphate (R07274, EC 2.5.1.47). Catalysed by cysteine synthase: cysK, YE3124.
Thiamine <=> Thiamin monophosphate. ATP + Thiamine <=> ADP + Thiamin monophosphate (R02134, EC 2.7.1.89). Catalysed by thiamine kinase: YE1704.
Thymine <=> Thymidine. Thymidine + Orthophosphate <=> Thymine + 2-Deoxy-D-ribose 1-phosphate (R01570, EC 2.4.2.2, 2.4.2.4). Catalysed by thymidine phosphorylase: deoA (YE0571); purine/pyrimidine-nucleoside phosphorylase: YE3187.
Thymidine <=> dTMP. ATP + Thymidine <=> ADP + dTMP (R01567, EC 2.7.1.21). Catalysed by thymidine kinase: tdk (YE2239).
dTTP <=> dTMP. dTTP + H2O <=> dTMP + Diphosphate (R11323, EC 3.6.1.9, 3.6.1.-). Catalysed by nucleoside triphosphate diphosphatase: YE0745; nucleoside triphosphate pyrophosphatase: yhdE.
dTMP <=> Thymine. dTMP + H2O <=> Thymine + 2-Deoxy-D-ribose 1-phosphate (R12956, EC 3.2.2.10). Catalysed by pyrimidine/purine-5'-nucleotide nucleosidase: YE3296.
Thymidine <=> dTMP. dTMP + H2O <=> Thymidine + Orthophosphate (R01569, EC 3.1.3.5, 3.1.3.89, 3.1.3.-). Catalysed by 5'-nucleotidase: nagD; 5'/3'-nucleotidase: surE; 5'-deoxynucleotidase: YE1340; pyrimidine 5'-nucleotidase: YE2062; 5'-nucleotidase / UDP-sugar diphosphatase: ushA.
7,8-Diaminononanoate <=> 8-Amino-7-(carboxyamino)nonanoate. 7,8-Diaminononanoate + CO2 <=> 8-Amino-7-(carboxyamino)nonanoate (R12933, EC 6.3.3.3). Catalysed by dethiobiotin synthetase: bioD.
3-Hydroxypimeloyl-CoA <=> 3-Oxopimeloyl-CoA. 3-Hydroxypimeloyl-CoA + NAD+ <=> 3-Oxopimeloyl-CoA + NADH + H+ (R05305, EC 1.1.1.35). Catalysed by 3-hydroxyacyl-CoA dehydrogenase / enoyl-CoA hydratase / 3-hydroxybutyryl-CoA epimerase: faoA; 3-hydroxyacyl-CoA dehydrogenase / enoyl-CoA hydratase / 3-hydroxybutyryl-CoA epimerase / enoyl-CoA isomerase: fadB.
3-Oxopimeloyl-CoA <=> Glutaryl-CoA. 3-Oxopimeloyl-CoA + CoA <=> Glutaryl-CoA + Acetyl-CoA (R05586, EC 2.3.1.16). Catalysed by acetyl-CoA acyltransferase: fadA, YE1276.
Biotin <=> Biotinyl-5'-AMP. ATP + Biotin <=> Diphosphate + Biotinyl-5'-AMP (R01074, EC 6.3.4.15). Catalysed by BirA family transcriptional regulator, biotin operon repressor / biotin---[acetyl-CoA-carboxylase] ligase: birA (YE0275).
Biotinyl-5'-AMP <=> Holo-[carboxylase]. Biotinyl-5'-AMP + Apo-[carboxylase] <=> AMP + Holo-[carboxylase] (R05145, EC 6.3.4.15). Catalysed by BirA family transcriptional regulator, biotin operon repressor / biotin---[acetyl-CoA-carboxylase] ligase: birA.
Urea <=> HCO3-. Urea + 2 H2O <=> HCO3- + 2 Ammonia (R13420, EC 3.5.1.5). Catalysed by urease subunit alpha: ureC (YE0953); urease subunit beta: ureB (YE0952); urease subunit gamma: ureA (YE0951).
HCO3- <=> CO2. HCO3- + H+ <=> CO2 + H2O (R10092, EC 4.2.1.1). Catalysed by carbonic anhydrase: yadF (YE0714), YE3352.
Starch <=> Dextrin. Starch <=> Dextrin + Maltose (R02112, EC 3.2.1.1). Catalysed by alpha-amylase: amyA (YE1962), malS (YE4160).
Maltodextrin <=> Maltose. Maltodextrin + H2O <=> Maltose (R11262, EC 3.2.1.1). Catalysed by alpha-amylase: amyA, malS.
Maltose <=> D-Glucose. Maltose + H2O <=> 2 D-Glucose (R00028, EC 3.2.1.20). Catalysed by alpha-glucosidase: malZ, YE3359.
Maltose <=> D-Glucose. Amylose + n D-Glucose <=> n Maltose (R05196, EC 2.4.1.25). Catalysed by 4-alpha-glucanotransferase: malQ.
Tetrahydrobiopterin <=> 7,8-Dihydrobiopterin. Tetrahydrobiopterin + NADP+ <=> 7,8-Dihydrobiopterin + NADPH + H+ (R11765, EC 1.5.1.3). Catalysed by dihydrofolate reductase: folA.
O-Acetyl-L-serine <=> S-Sulfo-L-cysteine. O-Acetyl-L-serine + Thiosulfate <=> S-Sulfo-L-cysteine + Acetate (R03132, EC 2.5.1.144). Catalysed by S-sulfo-L-cysteine synthase (O-acetyl-L-serine-dependent): cysM (YE1198).
N-Acetylneuraminate <=> N-Acetyl-D-mannosamine. N-Acetylneuraminate <=> N-Acetyl-D-mannosamine + Pyruvate (R01811, EC 4.1.3.3). Catalysed by N-acetylneuraminate lyase: nanA (YE1188).
Reduced FMN <=> Prenylated FMNH2. Dimethylallyl phosphate + Reduced FMN <=> Prenylated FMNH2 + Orthophosphate (R11225, EC 2.5.1.129). Catalysed by flavin prenyltransferase: ubiX.
L-Ribulose 5-phosphate <=> L-Ribulose. ATP + L-Ribulose <=> ADP + L-Ribulose 5-phosphate (R02439, EC 2.7.1.16). Catalysed by L-ribulokinase: araB.
S-(Hydroxymethyl)glutathione <=> S-Formylglutathione. S-(Hydroxymethyl)glutathione + NAD+ <=> S-Formylglutathione + NADH + H+ (R06983, EC 1.1.1.284). Catalysed by S-(hydroxymethyl)glutathione dehydrogenase / alcohol dehydrogenase: YE2821.
S-Formylglutathione <=> Formate. S-Formylglutathione + H2O <=> Formate + Glutathione (R00527, EC 3.1.2.12). Catalysed by S-formylglutathione hydrolase: YE2822.
Trimethylamine <=> Trimethylamine N-oxide. Trimethylamine + 2 Ferricytochrome c + H2O <=> Trimethylamine N-oxide + 2 Ferrocytochrome c + 2 H+ (R02560, EC 1.7.2.3). Catalysed by trimethylamine-N-oxide reductase (cytochrome c): torA (YE1444).
Molybdoenzyme molybdenum cofactor <=> Guanylyl molybdenum cofactor. Molybdoenzyme molybdenum cofactor + GTP <=> Guanylyl molybdenum cofactor + Diphosphate (R11581, EC 2.7.7.77). Catalysed by molybdenum cofactor guanylyltransferase: mobA (YE0017).
Ureidoacrylate <=> Aminoacrylate. Ureidoacrylate + H2O <=> Aminoacrylate + Carbamate (R09980, EC 3.5.1.110). Catalysed by ureidoacrylate peracid hydrolase: YE1949.
5-Oxoproline <=> L-Glutamate. ATP + 5-Oxoproline + 2 H2O <=> ADP + Orthophosphate + L-Glutamate (R00251, EC 3.5.2.9). Catalysed by 5-oxoprolinase (ATP-hydrolysing) subunit A: YE2953; 5-oxoprolinase (ATP-hydrolysing) subunit B: YE2955A; 5-oxoprolinase (ATP-hydrolysing) subunit C: YE2954.
Propanoate <=> Propanoyl-CoA. ATP + Propanoate + CoA <=> AMP + Diphosphate + Propanoyl-CoA (R00925, EC 6.2.1.1). Catalysed by acetyl-CoA synthetase: acs.
Propanoate <=> Propanoyl phosphate. ATP + Propanoate <=> ADP + Propanoyl phosphate (R01353, EC 2.7.2.1, 2.7.2.15). Catalysed by acetate kinase: ackA; propionate kinase: tdcD (YE0338); propionate kinase: pduW (YE2747).
D-Tagatose 6-phosphate <=> D-Tagatose 1,6-bisphosphate. D-Tagatose 6-phosphate + ATP <=> D-Tagatose 1,6-bisphosphate + ADP (R03236, EC 2.7.1.11). Catalysed by 6-phosphofructokinase 1: pfkA.
D-Tagatose 6-phosphate <=> D-Tagatose 1,6-bisphosphate. CTP + D-Tagatose 6-phosphate <=> CDP + D-Tagatose 1,6-bisphosphate (R03237, EC 2.7.1.11). Catalysed by 6-phosphofructokinase 1: pfkA.
D-Tagatose 6-phosphate <=> D-Tagatose 1,6-bisphosphate. UTP + D-Tagatose 6-phosphate <=> UDP + D-Tagatose 1,6-bisphosphate (R03238, EC 2.7.1.11). Catalysed by 6-phosphofructokinase 1: pfkA.
D-Tagatose 6-phosphate <=> D-Tagatose 1,6-bisphosphate. ITP + D-Tagatose 6-phosphate <=> IDP + D-Tagatose 1,6-bisphosphate (R03239, EC 2.7.1.11). Catalysed by 6-phosphofructokinase 1: pfkA.
myo-Inositol 4-phosphate <=> myo-Inositol. myo-Inositol 4-phosphate + H2O <=> myo-Inositol + Orthophosphate (R01186, EC 3.1.3.25). Catalysed by myo-inositol-1(or 4)-monophosphatase: suhB, YE2054.
Glycerone <=> Glycerone phosphate. Phosphoenolpyruvate + Glycerone <=> Pyruvate + Glycerone phosphate (R01012, EC 2.7.1.121). Catalysed by phosphoenolpyruvate---glycerone phosphotransferase subunit DhaK: dhaK (YE0540); phosphoenolpyruvate---glycerone phosphotransferase subunit DhaL: YE0541; phosphoenolpyruvate---glycerone phosphotransferase subunit DhaM: YE0542.
Glycerone <=> Glycerol. Glycerol + NAD+ <=> Glycerone + NADH + H+ (R01034, EC 1.1.1.6). Catalysed by glycerol dehydrogenase: gldA (YE0539).
Agmatine <=> N-Carbamoylputrescine. Agmatine + H2O <=> N-Carbamoylputrescine + Ammonia (R01416, EC 3.5.3.12). Catalysed by agmatine deiminase: YE3431.
N-Carbamoylputrescine <=> Putrescine. N-Carbamoylputrescine + H2O <=> Putrescine + CO2 + Ammonia (R01152, EC 3.5.1.53). Catalysed by N-carbamoylputrescine amidase: YE3430.
Putrescine <=> N-Acetylputrescine. Acetyl-CoA + Putrescine <=> CoA + N-Acetylputrescine (R01154, EC 2.3.1.57). Catalysed by diamine N-acetyltransferase: speG (YE1124).
3,4-Dihydroxymandelaldehyde <=> 3,4-Dihydroxyphenylethyleneglycol. 3,4-Dihydroxyphenylethyleneglycol + NAD+ <=> 3,4-Dihydroxymandelaldehyde + NADH + H+ (R04880, EC 1.1.1.1). Catalysed by S-(hydroxymethyl)glutathione dehydrogenase / alcohol dehydrogenase: YE2821; acetaldehyde dehydrogenase / alcohol dehydrogenase: adhE.
Creatinine <=> N-Methylhydantoin. Creatinine + H2O <=> N-Methylhydantoin + Ammonia (R02922, EC 3.5.4.21). Catalysed by cytosine/creatinine deaminase: codA.
L-Glutamate 5-semialdehyde <=> L-Glutamate. L-Glutamate 5-semialdehyde + NAD+ + H2O <=> L-Glutamate + NADH + H+ (R00245, EC 1.2.1.88). Catalysed by RHH-type transcriptional regulator, proline utilization regulon repressor / proline dehydrogenase / delta 1-pyrroline-5-carboxylate dehydrogenase: putA.
3'-Phosphoadenylyl sulfate <=> Adenylyl sulfate. 3'-Phosphoadenylyl sulfate + H2O <=> Adenylyl sulfate + Orthophosphate (R00508, EC 3.1.3.7). Catalysed by 3'(2'), 5'-bisphosphate nucleotidase: cysQ (YE0400).
D-Galactose <=> D-Tagatose (R13545, EC 5.3.1.4). Catalysed by L-arabinose isomerase: araA.
Lactose <=> alpha-D-Glucose + D-Galactose. Lactose + H2O <=> alpha-D-Glucose + D-Galactose (R01678, EC 3.2.1.23). Catalysed by beta-galactosidase: lacZ (YE2592).
Raffinose <=> Melibiose. Raffinose + H2O <=> Melibiose + D-Fructose (R02410, EC 3.2.1.26). Catalysed by beta-fructofuranosidase: scrB.
Stachyose <=> D-Gal alpha 1->6D-Gal alpha 1->6D-Glucose. Stachyose + H2O <=> D-Gal alpha 1->6D-Gal alpha 1->6D-Glucose + D-Fructose (R03635, EC 3.2.1.26). Catalysed by beta-fructofuranosidase: scrB.
sn-Glycerol 3-phosphate <=> Glycerone phosphate. sn-Glycerol 3-phosphate + NAD+ <=> Glycerone phosphate + NADH + H+ (R00842, EC 1.1.1.94). Catalysed by glycerol-3-phosphate dehydrogenase (NAD(P)+): gpsA (YE0081).
sn-Glycerol 3-phosphate <=> Glycerone phosphate. sn-Glycerol 3-phosphate + NADP+ <=> Glycerone phosphate + NADPH + H+ (R00844, EC 1.1.1.94). Catalysed by glycerol-3-phosphate dehydrogenase (NAD(P)+): gpsA.
sn-Glycerol 3-phosphate <=> Glycerol. ATP + Glycerol <=> ADP + sn-Glycerol 3-phosphate (R00847, EC 2.7.1.30). Catalysed by glycerol kinase: glpK (YE0099), YE0824.
sn-Glycerol 3-phosphate <=> Glycerone phosphate. sn-Glycerol 3-phosphate + FAD <=> Glycerone phosphate + FADH2 (R00848, EC 1.1.5.3). Catalysed by glycerol-3-phosphate dehydrogenase: glpA (YE0212), glyD (YE4008); glycerol-3-phosphate dehydrogenase subunit B: glpB (YE0213); glycerol-3-phosphate dehydrogenase subunit C: glpC (YE0214).
sn-Glycerol 3-phosphate <=> 1-Acyl-sn-glycerol 3-phosphate. Acyl phosphate + sn-Glycerol 3-phosphate <=> 1-Acyl-sn-glycerol 3-phosphate + Orthophosphate (R12241, EC 2.3.1.275). Catalysed by acyl phosphate:glycerol-3-phosphate acyltransferase: YE3680.
1-Organyl-2-lyso-sn-glycero-3-phosphocholine <=> 1-Radyl-2-acyl-sn-glycero-3-phosphocholine. 1-Radyl-2-acyl-sn-glycero-3-phosphocholine + H2O <=> 1-Organyl-2-lyso-sn-glycero-3-phosphocholine + Carboxylate (R07387, EC 3.1.1.4). Catalysed by phospholipase A1/A2: pldA.
1,2-Diacyl-sn-glycerol <=> Phosphatidate. ATP + 1,2-Diacyl-sn-glycerol <=> ADP + Phosphatidate (R02240, EC 2.7.1.107). Catalysed by diacylglycerol kinase (ATP): dgkA (YE3856).
N-Acetyl-D-glucosamine 6-phosphate <=> D-Glucosamine 6-phosphate. N-Acetyl-D-glucosamine 6-phosphate + H2O <=> D-Glucosamine 6-phosphate + Acetate (R02059, EC 3.5.1.25). Catalysed by N-acetylglucosamine-6-phosphate deacetylase: nagA (YE2980).
N-Acetyl-D-glucosamine 6-phosphate <=> N-Acetyl-D-mannosamine 6-phosphate (R02087, EC 5.1.3.9). Catalysed by N-acylglucosamine-6-phosphate 2-epimerase: YE1189.
N-Acetyl-D-glucosamine 6-phosphate <=> N-Acetylmuramic acid 6-phosphate. (R)-Lactate + N-Acetyl-D-glucosamine 6-phosphate <=> N-Acetylmuramic acid 6-phosphate + H2O (R08555, EC 4.2.1.126). Catalysed by N-acetylmuramic acid 6-phosphate etherase: YE1027, YE3689.
3-(Methylthio)propanoate <=> 1,2-Dihydroxy-5-(methylthio)pent-1-en-3-one. 1,2-Dihydroxy-5-(methylthio)pent-1-en-3-one + Oxygen <=> 3-(Methylthio)propanoate + Formate + CO (R07363, EC 1.13.11.53). Catalysed by 1,2-dihydroxy-3-keto-5-methylthiopentene dioxygenase: YE3231.
Phytic acid <=> Inositol 1,2,3,5,6-pentakisphosphate. Phytic acid + H2O <=> Inositol 1,2,3,5,6-pentakisphosphate + Orthophosphate (R03372, EC 3.1.3.26). Catalysed by 4-phytase / acid phosphatase: YE2600.
Globotriaosylceramide <=> Globoside. H2O + Globoside <=> N-Acetyl-D-galactosamine + Globotriaosylceramide (R05963, EC 3.2.1.52). Catalysed by hexosaminidase: chb.
GM3 <=> GM2. GM2 + H2O <=> GM3 + N-Acetyl-D-galactosamine (R06004, EC 3.2.1.52). Catalysed by hexosaminidase: chb.
Pectate <=> 4-(4-Deoxy-alpha-D-gluc-4-enuronosyl)-D-galacturonate. Pectate <=> 4-(4-Deoxy-alpha-D-gluc-4-enuronosyl)-D-galacturonate + Pectate (R02361, EC 4.2.2.2, 4.2.2.9). Catalysed by pectate lyase: pelY (YE4069); pectate disaccharide-lyase: kdgC (YE1886).
4-(4-Deoxy-alpha-D-gluc-4-enuronosyl)-D-galacturonate <=> 5-Dehydro-4-deoxy-D-glucuronate. 4-(4-Deoxy-alpha-D-gluc-4-enuronosyl)-D-galacturonate <=> 2 5-Dehydro-4-deoxy-D-glucuronate (R04382, EC 4.2.2.6). Catalysed by oligogalacturonide lyase: ogl (YE1876).
5-Dehydro-4-deoxy-D-glucuronate <=> (4S)-4,6-Dihydroxy-2,5-dioxohexanoate (R04383, EC 5.3.1.17). Catalysed by 4-deoxy-L-threo-5-hexosulose-uronate ketol-isomerase: kduI (YE1888).
Digalacturonate <=> 4-Deoxy-L-threo-hex-4-enopyranuronate. Digalacturonate <=> 4-Deoxy-L-threo-hex-4-enopyranuronate + D-Galacturonate (R13198, EC 4.2.2.6). Catalysed by oligogalacturonide lyase: ogl.
4-Deoxy-L-threo-hex-4-enopyranuronate <=> 5-Dehydro-4-deoxy-D-glucuronate (R13196, EC 4.2.99.25). Catalysed by unsaturated pyranuronate lyase: kdgF (YE1889).
CDP-diacylglycerol <=> Phosphatidylglycerophosphate. CDP-diacylglycerol + sn-Glycerol 3-phosphate <=> CMP + Phosphatidylglycerophosphate (R01801, EC 2.7.8.5). Catalysed by CDP-diacylglycerol---glycerol-3-phosphate 3-phosphatidyltransferase: pgsA (YE1829).
Phosphatidylglycerophosphate <=> Phosphatidylglycerol. Phosphatidylglycerophosphate + H2O <=> Phosphatidylglycerol + Orthophosphate (R02029, EC 3.1.3.27). Catalysed by phosphatidylglycerophosphatase A: pgpA (YE3157); phosphatidylglycerophosphatase B: pgpB (YE1966).
Cardiolipin <=> Phosphatidylglycerol. 2 Phosphatidylglycerol <=> Cardiolipin + Glycerol (R07390, EC 2.7.8.-). Catalysed by cardiolipin synthase A/B: cls (YE2227).
D-Glucose 6-phosphate <=> D-Glucose. ATP + D-Glucose <=> ADP + D-Glucose 6-phosphate (R00299, EC 2.7.1.2). Catalysed by glucokinase: glk.
D-Glucose 6-phosphate <=> D-Fructose 6-phosphate (R00771, EC 5.3.1.9). Catalysed by glucose-6-phosphate isomerase: pgi.
Lactosylceramide <=> Glucosylceramide. Lactosylceramide + H2O <=> Glucosylceramide + D-Galactose (R03355, EC 3.2.1.23). Catalysed by beta-galactosidase: lacZ.
Lactosylceramide sulfate <=> Gangliotriaosylceramide-II3 sulfate. Gangliotriaosylceramide-II3 sulfate + H2O <=> Lactosylceramide sulfate + N-Acetyl-D-galactosamine (R12963, EC 3.2.1.52). Catalysed by hexosaminidase: chb.
Glutathione <=> Cys-Gly. Glutathione + H2O <=> Cys-Gly + L-Glutamate (R00494, EC 3.4.19.13). Catalysed by gamma-glutamyltranspeptidase / glutathione hydrolase: ggt (YE3175).
Cys-Gly <=> Glycine + L-Cysteine. Cys-Gly + H2O <=> L-Cysteine + Glycine (R00899, EC 3.4.11.1, 3.4.11.2, 3.4.11.23, 3.4.13.-). Catalysed by leucyl aminopeptidase: pepA (YE0500); aminopeptidase N: pepN (YE1567); dipeptidase D: pepD (YE3206); PepB aminopeptidase: pepB (YE1064).
Glutathione <=> (5-L-Glutamyl)-L-amino acid. Glutathione + L-Amino acid <=> Cys-Gly + (5-L-Glutamyl)-L-amino acid (R01262, EC 2.3.2.2). Catalysed by gamma-glutamyltranspeptidase / glutathione hydrolase: ggt.
Glutathione <=> R-S-Glutathione. RX + Glutathione <=> Halide + R-S-Glutathione (R03522, EC 2.5.1.18). Catalysed by glutathione S-transferase: YE1463, YE1848, gst (YE2137), YE3841.
R-S-Glutathione <=> R-S-Cysteinylglycine. R-S-Glutathione + H2O <=> R-S-Cysteinylglycine + L-Glutamate (R03916, EC 2.3.2.2). Catalysed by gamma-glutamyltranspeptidase / glutathione hydrolase: ggt.
R-S-Cysteinylglycine <=> S-Substituted L-cysteine. R-S-Cysteinylglycine + H2O <=> S-Substituted L-cysteine + Glycine (R04951, EC 3.4.11.1, 3.4.11.2, 3.4.11.23, 3.4.13.-). Catalysed by leucyl aminopeptidase: pepA; aminopeptidase N: pepN; dipeptidase D: pepD; PepB aminopeptidase: pepB.
Glutathione disulfide <=> Glutathione. 2 Glutathione + NADP+ <=> Glutathione disulfide + NADPH + H+ (R00115, EC 1.8.1.7). Catalysed by glutathione reductase (NADPH): gor (YE4057).
Glutathione disulfide <=> Glutathione. Hydrogen peroxide + 2 Glutathione <=> Glutathione disulfide + 2 H2O (R00274, EC 1.11.1.9). Catalysed by glutathione peroxidase: btuE (YE2194).
Glutathione disulfide <=> Glutathione. 2 Glutathione + ROOH <=> Glutathione disulfide + H2O + ROH (R12578, EC 1.11.1.27). Catalysed by glutathione-dependent peroxiredoxin: YE0132.
Tetrathionate <=> Thiosulfate. Tetrathionate + 2 e- <=> 2 Thiosulfate (R10150). Catalysed by tetrathionate reductase subunit A: ttrA (YE1617); tetrathionate reductase subunit B: ttrB (YE1615); tetrathionate reductase subunit C: ttrC (YE1616).
Peptide <=> L-Proline. Peptide + H2O <=> L-Proline + Peptide (R00135, EC 3.4.11.5). Catalysed by proline iminopeptidase: pip (YE1793).
4-Hydroxy-2-oxoglutarate <=> Glyoxylate. 4-Hydroxy-2-oxoglutarate <=> Pyruvate + Glyoxylate (R00470, EC 4.1.3.42). Catalysed by 2-dehydro-3-deoxyphosphogluconate aldolase / (4S)-4-hydroxy-2-oxoglutarate aldolase: eda.
L-Asparagine <=> L-Aspartate. ATP + L-Aspartate + Ammonia <=> AMP + Diphosphate + L-Asparagine (R00483, EC 6.3.1.1). Catalysed by aspartate--ammonia ligase: asnA (YE0003).
L-Asparagine <=> L-Aspartate. L-Asparagine + H2O <=> L-Aspartate + Ammonia (R00485, EC 3.5.1.1). Catalysed by L-asparaginase: ansB (YE1535), ansA (YE2261).
L-Asparagine <=> L-Aspartate. ATP + L-Aspartate + L-Glutamine + H2O <=> AMP + Diphosphate + L-Asparagine + L-Glutamate (R00578, EC 6.3.5.4). Catalysed by asparagine synthase (glutamine-hydrolysing): asnB (YE2983).
ITP <=> IDP. ITP + H2O <=> IDP + Orthophosphate (R00719, EC 3.6.1.73). Catalysed by inosine/xanthosine triphosphatase: YE0591.
ITP <=> IMP. ITP + H2O <=> IMP + Diphosphate (R00720, EC 3.6.1.66). Catalysed by XTP/dITP diphosphohydrolase: YE3437; nucleoside triphosphate diphosphatase: YE0745.
ITP <=> IDP. ATP + IDP <=> ADP + ITP (R00722, EC 2.7.4.6). Catalysed by nucleoside-diphosphate kinase: ndk.
Ethanol <=> Acetaldehyde. Ethanol + NADP+ <=> Acetaldehyde + NADPH + H+ (R00746, EC 1.1.1.2). Catalysed by alcohol dehydrogenase (NADP+): YE3722.
Ethanol <=> Acetaldehyde. Ethanol + NAD+ <=> Acetaldehyde + NADH + H+ (R00754, EC 1.1.1.1). Catalysed by S-(hydroxymethyl)glutathione dehydrogenase / alcohol dehydrogenase: YE2821; acetaldehyde dehydrogenase / alcohol dehydrogenase: adhE.
Maltose 6'-phosphate <=> D-Glucose 6-phosphate. H2O + Maltose 6'-phosphate <=> D-Glucose + D-Glucose 6-phosphate (R00838, EC 3.2.1.122). Catalysed by maltose-6'-phosphate glucosidase: aglB.
D-Ribose <=> D-Ribose 5-phosphate. ATP + D-Ribose <=> ADP + D-Ribose 5-phosphate (R01051, EC 2.7.1.15). Catalysed by ribokinase: rbsK (YE0012), YE2067.
ADP-ribose <=> D-Ribose 5-phosphate. ADP-ribose + H2O <=> AMP + D-Ribose 5-phosphate (R01054, EC 3.6.1.13, 3.6.1.-). Catalysed by ADP-ribose diphosphatase: YE3664; ADP compounds hydrolase: YE3980.
Butanal <=> Butanoyl-CoA. Butanal + CoA + NAD+ <=> Butanoyl-CoA + NADH + H+ (R01172, EC 1.2.1.10). Catalysed by acetaldehyde dehydrogenase / alcohol dehydrogenase: adhE.
